One subsystem of Path2Models BMID000000141424, a genome-scale metabolic model of Stigmatella aurantiaca (strain DW4/3-1): 7 reactions and 15 genes.
The model assigns no subsystems; reactions are grouped by the KEGG pathway of their KEGG reaction, so a group may be only a fragment of its pathway. Arrows are two-way because the pipeline did not curate directions.

- H2O + L-alanine zwitterion + NAD(+) <-> H(+) + NADH(2-) + NH4(+) + pyruvate in the intracellular. L-Alanine:NAD+ oxidoreductase (deaminating) (EC 1.4.1.1), encoded by STAUR_4593 or STAUR_0617 or MetaCyc_GCZI_4593_MONOMER. KEGG R00396.
- H2O + NAD(+) + L-glutamate <-> H(+) + NADH(2-) + NH4(+) + 2-oxoglutarate in the intracellular. L-glutamate:NAD+ oxidoreductase (deaminating) (EC 1.4.1.2, 1.4.1.3, 1.4.1.4), encoded by STAUR_4708 or STAUR_6541 or STAUR_3886 or STAUR_3887 or STAUR_7839 or STAUR_8045. KEGG R00243.
- CO(2) + ammonioacetaldehyde + succinate(2-) + HSO(3)(-) <-> 2-oxoglutarate + taurine + dioxygen in the intracellular. Taurine, 2-oxoglutarate:O2 oxidoreductase (sulfite-forming) (EC 1.14.11.17), encoded by STAUR_1688. KEGG R05320.
- H(+) + 3-sulfino-L-alanine <-> dioxygen + L-cysteine zwitterion in the intracellular. L-Cysteine:oxygen oxidoreductase (EC 1.13.11.20), encoded by STAUR_8399. KEGG R00893.
- taurine + (5-L-Glutamyl)-peptide <-> a peptide + 5-Glutamyl-taurine in the intracellular. (5-L-glutamyl)-peptide:taurine 5-glutamyltransferase (EC 2.3.2.2), encoded by STAUR_5205 or STAUR_8077. KEGG R01687.
- acetyl phosphate(2-) + ADP <-> acetate + ATP in the intracellular. ATP:acetate phosphotransferase (EC 2.7.2.1, 2.7.2.15), encoded by STAUR_8248 or MetaCyc_GCZI_8248_MONOMER. KEGG R00315.
- CoA + acetyl phosphate(2-) <-> acetyl-CoA(4-) + phosphate in the intracellular. acetyl-CoA:phosphate acetyltransferase (EC 2.3.1.8), no gene assigned. KEGG R00230.

Subsystem: Taurine and hypotaurine metabolism